Gut microbiome atlas model msp_0726: Sphingolipid metabolism
Organism: Prevotella sp. CAG:755 (metagenomic species pangenome msp_0726)
6 reactions.
The model file names no subsystems; reactions are grouped by the subsystem or pathway that their identifiers have in BiGG, VMH, KEGG or MetaCyc, so a group may be only a fragment of its pathway.

- H2O + LacCer → beta D-Galactose + Glucocerebroside in the cytosol. beta-D-Galactosyl-1,4-beta-D-glucosylceramide galactohydrolase (EC 3.2.1.23), no gene assigned.
- H2O + Glucocerebroside → D-Glucose + Ceramide in the cytosol. D-Glucosyl-N-acylsphingosine glucohydrolase (EC 3.2.1.45), no gene assigned.
- H2O + GM4 → Neu5Ac + Cerebroside in the cytosol. Acylneuraminyl hydrolase (EC 3.2.1.18), no gene assigned.
- H2O + Sulfatide → Sulfate + H+ + Cerebroside in the cytosol. Sulfatide sulfohydrolase (EC 3.1.6.1, 3.1.6.8), no gene assigned.
- H2O + LacCer → Galactose + Glucocerebroside in the cytosol. beta-D-Galactosyl-1,4-beta-D-glucosylceramide galactohydrolase (EC 3.2.1.23), no gene assigned.
- H2O + Digalactosylceramide → Galactose + Cerebroside in the cytosol. Digalactosylceramide galactohydrolase (EC 3.2.1.22), no gene assigned.